One subsystem of 2702.457 (emmamglass/bacterialvaginosis_interactions), a genome-scale metabolic model of Gardnerella vaginalis: 6 reactions and 3 genes.
The model file names no subsystems; reactions are grouped by the subsystem or pathway that their identifiers have in BiGG, VMH, KEGG or MetaCyc, so a group may be only a fragment of its pathway.
Identifiers like mtho:MOTHE_c13140 are KEGG genes, often of other species, which seem to stand in for this genome's matching genes.

- 1-Hydroxy-2-methyl-2-butenyl 4-diphosphate + NADH + H+ → DMAPP + H2O + NAD in the cytosol. (E)-4-hydroxy-3-methylbut-2-en-1-yl diphosphate reductase (EC 1.17.1.2), encoded by mtho:MOTHE_c13140.
- Isopentenyldiphosphate + DMAPP → PPi + H+ + Geranyldiphosphate in the cytosol. (2E,6E)-farnesyl diphosphate synthetase (EC 2.5.1.1), encoded by gva:HMPREF0424_0690.
- Geranyldiphosphate + Isopentenyldiphosphate → Farnesyldiphosphate + PPi + H+ in the cytosol. (2E,6E)-farnesyl diphosphate synthase (EC 2.5.1.10), encoded by gva:HMPREF0424_0690.
- Isopentenyldiphosphate + Farnesyldiphosphate → Geranylgeranyl diphosphate + PPi + H+ in the cytosol. Trans,Trans-Farnesyl-Diphosphate:Isopentenyl-Diphosphate Farnesyltranstransferase (EC 2.5.1.29), encoded by gva:HMPREF0424_0690.
- NADPH + H+ + 1-Hydroxy-2-methyl-2-butenyl 4-diphosphate → Isopentenyldiphosphate + H2O + NADP in the cytosol. (E)-4-hydroxy-3-methylbut-2-en-1-yl diphosphate reductase (EC 1.17.1.2), encoded by mtho:MOTHE_c13140.
- Mevalonic acid + 2 NAD + CoA ⇌ 2 NADH + 2 H+ + HMG-CoA in the cytosol. Hydroxymethylglutaryl-Coa Reductase (EC 1.1.1.88), encoded by gva:HMPREF0424_0360.

Genes: mtho:MOTHE_c13140, gva:HMPREF0424_0690, gva:HMPREF0424_0360

Subsystem: Terpenoid backbone biosynthesis